Transport reactions in Homo sapiens (part 15 of 21)
Subsystem of blankName (saracardoso/Metabolic_Models), a genome-scale metabolic model of Homo sapiens. It holds 4034 reactions and 586 genes.

2838. Transport of 4- (Trimethylammonio)Butanoate, Sodium Symport (MAR09979), EC 3.1.1.4
   gamma-butyrobetaine [cytosol] + Na+ [cytosol] <-> Na+ [extracellular] + gamma-butyrobetaine [extracellular]

2839. Transport of 4- (Trimethylammonio)Butanoate, Proton Symport (MAR09980), EC 3.1.1.4
   gamma-butyrobetaine [cytosol] + H+ [cytosol] -> H+ [extracellular] + gamma-butyrobetaine [extracellular] Closed in the default model.

2840. Transport of 5, 6-Dihydrouracil, Sodium Symport (MAR09983), EC 3.1.1.4
   5,6-Dihydrouracil [cytosol] + Na+ [cytosol] <-> Na+ [extracellular] + 5,6-Dihydrouracil [extracellular]

2841. Transport of 5, 6-Dihydrouracil, Diffusion (MAR09984), EC 3.1.1.4
   5,6-Dihydrouracil [cytosol] -> 5,6-Dihydrouracil [extracellular] Closed in the default model.

2842. Transport of 5(S)-HPETE, Active Transport (MAR09986), EC 3.1.1.4
   5(S)-HPETE [cytosol] + ATP [cytosol] + H2O [cytosol] -> ADP [cytosol] + H+ [cytosol] + Pi [cytosol] + 5(S)-HPETE [extracellular]
   Evidence: PMID 9831619, 5555776, 23104810 Closed in the default model.

2843. Transport of 5(S)-HPETE, Diffusion (MAR09987), EC 3.1.1.4
   5(S)-HPETE [cytosol] -> 5(S)-HPETE [extracellular] Closed in the default model.

2844. D-Arabitol Transport via Diffusion (MAR09990), EC 3.1.1.4
   D-Arabitol [extracellular] <-> D-Arabitol [cytosol]

2845. D-Arabitol Transport in via Proton Symporter (MAR09991), EC 3.1.1.4
   H+ [extracellular] + D-Arabitol [extracellular] -> H+ [cytosol] + D-Arabitol [cytosol] Closed in the default model.

2846. Transport of N-Acetyl-L-Glutamate, Diffusion (MAR09993), EC 3.1.1.4
   N-acetyl-L-glutamate [cytosol] <-> N-acetyl-L-glutamate [extracellular]

2847. Intra-Cellular Transport of Acetyl-Glycine (MAR09994), EC 3.1.1.4
   Acetyl-Glycine [mitochondria] <-> Acetyl-Glycine [cytosol]
   Evidence: PMID 24816252

2848. Extracellular Transport of Acetyl-Glycine (MAR09995), EC 3.1.1.4
   Acetyl-Glycine [cytosol] <-> Acetyl-Glycine [extracellular]
   Evidence: PMID 24816252

2849. Intracellular Transport of Acetyl-Lysine (MAR09997), EC 3.1.1.4
   Acetyl-L-Lysine [mitochondria] -> Acetyl-L-Lysine [cytosol] Closed in the default model.

2850. Transport of Acetyl-Lysine, Extracellular (MAR09996), EC 3.1.1.4
   Acetyl-L-Lysine [cytosol] -> Acetyl-L-Lysine [extracellular] Closed in the default model.

2851. Diffusion of N(2)-Acetyl-L-Ornithine (MAR09998), EC 3.1.1.4
   N-acetylornithine [cytosol] <-> N-acetylornithine [extracellular]

2852. Intra-Cellular Transport of Acetyl-Threonine (MAR09999), EC 3.1.1.4
   Acetyl-Threonine [mitochondria] -> Acetyl-Threonine [cytosol]
   Evidence: PMID 24816252 Closed in the default model.

2853. Extracellular Transport of Acetyl-Threonine (MAR10000), EC 3.1.1.4
   Acetyl-Threonine [cytosol] -> Acetyl-Threonine [extracellular]
   Evidence: PMID 24816252 Closed in the default model.

2854. Transport of Adipic Acid, Diffusion (MAR10001), EC 3.1.1.4
   Adipic Acid [cytosol] <-> Adipic Acid [extracellular]
   Evidence: PMID 20086080, 16829065, 19801636, 10446294

2855. Secretion of 2-Hydroxyadipic Acid (MAR10002), EC 3.1.1.4
   2-Hydroxyadipic Acid [cytosol] -> 2-Hydroxyadipic Acid [extracellular] Closed in the default model.

2856. Transport of Allantoin (MAR10003), EC 3.1.1.4
   allantoin [cytosol] <-> allantoin [extracellular]

2857. Transport of S-Adenosyl-L-Methionine, Paracellular Transport (MAR10004), EC 3.1.1.4
   SAM [cytosol] -> SAM [extracellular]
   Evidence: PMID 15901349 Closed in the default model.

2858. Secretion of 19-Hydroxyandrost-4-Ene-3, 17-Dione (MAR10005), EC 3.1.2.2
   19-Hydroxyandrost-4-Ene-3,17-Dione [cytosol] -> 19-Hydroxyandrost-4-Ene-3,17-Dione [extracellular] Closed in the default model.

2859. Transport of Biliverdin (MAR10006), EC 3.1.2.2
   biliverdin [cytosol] + Na+ [cytosol] <-> Na+ [extracellular] + biliverdin [extracellular]

2860. (S)-2-Aminobutanoate (MAR10007), EC 3.1.2.2
   (S)-2-aminobutanoate [cytosol] <-> (S)-2-aminobutanoate [extracellular]

2861. Transport of N-Acetylmethionine, Extracellular (MAR10008), EC 3.1.4.2
   Na+ [cytosol] + N-acetylmethionine [cytosol] -> Na+ [extracellular] + N-acetylmethionine [extracellular]
   Genes: SLC13A3
   Evidence: PMID 15337171, 21554324 Closed in the default model.

2862. Transport of N-Acetylmethionine, Intracellular (MAR10009), EC 3.5.1.17
   N-acetylmethionine [cytosol] <-> N-acetylmethionine [mitochondria]
   Evidence: PMID 15337171, 21554324

2863. Transport of Lithocholate, Intracellular (MAR10012)
   lithocholate [endoplasmic reticulum] -> lithocholate [cytosol] Closed in the default model.

2864. Transport of Lithocholate, Intracellular (MAR10013)
   lithocholate [peroxisome] -> lithocholate [cytosol] Closed in the default model.

2865. Transport of Deoxycholate (MAR10014)
   3alpha,12alpha-dihydroxy-5beta-cholanate [cytosol] + ATP [cytosol] + H2O [cytosol] -> ADP [cytosol] + H+ [cytosol] + Pi [cytosol] + 3alpha,12alpha-dihydroxy-5beta-cholanate [extracellular]
   Genes: ABCB11 or ABCC3 or ABCC11 Closed in the default model.

2866. Transport of 13(S)-HPODE, Active (MAR10016)
   13(S)-HPODE [cytosol] + ATP [cytosol] + H2O [cytosol] -> ADP [cytosol] + H+ [cytosol] + Pi [cytosol] + 13(S)-HPODE [extracellular]
   Evidence: PMID 9831619, 5555776, 23104810 Closed in the default model.

2867. Transport of 13(S)-HPODE, Diffusion (MAR10017)
   13(S)-HPODE [cytosol] <-> 13(S)-HPODE [extracellular]

2868. Transport of 5(S)-HETE, Active Transport (MAR10018)
   5(S)-HETE [cytosol] + ATP [cytosol] + H2O [cytosol] -> ADP [cytosol] + H+ [cytosol] + Pi [cytosol] + 5(S)-HETE [extracellular]
   Evidence: PMID 9831619, 5555776, 23104810 Closed in the default model.

2869. Transport of 5(S)-HETE, Diffusion (MAR10019)
   5(S)-HETE [cytosol] <-> 5(S)-HETE [extracellular]

2870. Transport of Taurodeoxycholate (MAR10020)
   ATP [cytosol] + H2O [cytosol] + taurodeoxycholate [cytosol] -> ADP [cytosol] + H+ [cytosol] + Pi [cytosol] + taurodeoxycholate [extracellular]
   Genes: ABCB11 or ABCC3 or ABCC11 Closed in the default model.

2871. Transport of Prostaglandin A2, Intracellular (MAR10032)
   prostaglandin A2 [mitochondria] -> prostaglandin A2 [cytosol] Closed in the default model.

2872. Transport of Prostaglandin J2, Diffusion (MAR10135)
   prostaglandin J2 [cytosol] -> prostaglandin J2 [extracellular] Closed in the default model.

2873. Transport of Lipoxin A4, Proton Symport (MAR10136)
   H+ [cytosol] + lipoxin A4 [cytosol] <-> H+ [extracellular] + lipoxin A4 [extracellular]
   Evidence: PMID 7810593

2874. Transport of Lipoxin B4, Proton Symport (MAR10137)
   H+ [cytosol] + lipoxin B4 [cytosol] -> H+ [extracellular] + lipoxin B4 [extracellular]
   Evidence: PMID 7810593 Closed in the default model.

2875. Transport of Anandamide, Diffusion (MAR10140)
   anandamide [cytosol] <-> anandamide [extracellular]
   Evidence: PMID 15979096, 15930521

2876. Transport of 5, 6-EET, Active Transport (MAR10141)
   5,6-EET [cytosol] + ATP [cytosol] + H2O [cytosol] -> ADP [cytosol] + H+ [cytosol] + Pi [cytosol] + 5,6-EET [extracellular]
   Evidence: PMID 9831619, 5555776, 23104810 Closed in the default model.

2877. Transport of 5, 6-EET, Diffusion (MAR10142)
   5,6-EET [cytosol] <-> 5,6-EET [extracellular]

2878. Transport of 8, 9-EET, Diffusion (MAR10143)
   8,9-EET [cytosol] <-> 8,9-EET [extracellular]

2879. Transport of 8, 9-EET, Active Transport (MAR10144)
   8,9-EET [cytosol] + ATP [cytosol] + H2O [cytosol] -> ADP [cytosol] + H+ [cytosol] + Pi [cytosol] + 8,9-EET [extracellular]
   Evidence: PMID 9831619, 5555776, 23104810 Closed in the default model.

2880. Transport of 9 (10)-Epome, Active Transport (MAR10148)
   9(10)-EpOME [cytosol] + ATP [cytosol] + H2O [cytosol] -> ADP [cytosol] + H+ [cytosol] + Pi [cytosol] + 9(10)-EpOME [extracellular]
   Evidence: PMID 9831619, 5555776, 23104810 Closed in the default model.

2881. Transport of 9 (10)-Epome, Diffusion (MAR10149)
   9(10)-EpOME [cytosol] <-> 9(10)-EpOME [extracellular]

2882. Transport of 12 (13)-Epome, FATP (MAR10150)
   12(13)-EpOME [cytosol] + ATP [cytosol] + H2O [cytosol] -> ADP [cytosol] + H+ [cytosol] + Pi [cytosol] + 12(13)-EpOME [extracellular]
   Evidence: PMID 9831619, 5555776, 23104810 Closed in the default model.

2883. Transport of 12 (13)-Epome, Diffusion (MAR10151)
   12(13)-EpOME [cytosol] <-> 12(13)-EpOME [extracellular]

2884. Transport of 6-Oxo-Prostaglandin F1Alpha, Intracellular (MAR10153)
   6-oxo-prostaglandin F1alpha [endoplasmic reticulum] <-> 6-oxo-prostaglandin F1alpha [cytosol]

2885. Transport of 5Beta-Cholestane-3Alpha, 7Alpha, 12Alpha, 24S, 25-Pentol, Active Transport (MAR10155)
   ATP [cytosol] + H2O [cytosol] + 5beta-cholestane-3alpha,7alpha,12alpha,24s,25-pentol [cytosol] -> ADP [cytosol] + H+ [cytosol] + Pi [cytosol] + 5beta-cholestane-3alpha,7alpha,12alpha,24s,25-pentol [extracellular]
   Genes: ABCB11 or ABCC3 or ABCC11 Closed in the default model.

2886. Active Transport of 8-Dehydrocholesterol (MAR10157)
   ATP [cytosol] + H2O [cytosol] + 8-Dehydrocholesterol [cytosol] -> ADP [cytosol] + H+ [cytosol] + Pi [cytosol] + 8-Dehydrocholesterol [extracellular] Closed in the default model.

2887. Transport of 8-Dehydrocholesterol, Diffusion (MAR10158)
   8-Dehydrocholesterol [cytosol] -> 8-Dehydrocholesterol [extracellular] Closed in the default model.

2888. Transport of Acetyl-Alanine (MAR10159)
   N-acetyl-L-alanine [cytosol] -> N-acetyl-L-alanine [extracellular] Closed in the default model.

2889. Transport of N-Acetyl-L-Asparagine (MAR10160)
   N-acetyl-L-asparagine [cytosol] -> N-acetyl-L-asparagine [extracellular] Closed in the default model.

2890. Transport for Beta-Hydroxy-Beta-Methylbutyrate (MAR10161)
   beta-hydroxy-beta-methylbutyrate [cytosol] <-> beta-hydroxy-beta-methylbutyrate [extracellular]

2891. Transport of 6-Trans-Leukotriene B4, Active Transport (MAR10163)
   6-trans-LTB4 [cytosol] + ATP [cytosol] + H2O [cytosol] -> ADP [cytosol] + H+ [cytosol] + Pi [cytosol] + 6-trans-LTB4 [extracellular]
   Evidence: PMID 7966417

2892. Transport of Cis, Cis-11, 14-Eicosadienoyl Coenzyme A, Active Transport (MAR10166)
   ATP [cytosol] + H2O [cytosol] + Cis,Cis-11,14-Eicosadienoic Acid [cytosol] -> ADP [cytosol] + H+ [cytosol] + Pi [cytosol] + Cis,Cis-11,14-Eicosadienoic Acid [extracellular]
   Evidence: PMID 24653705, 9831619, 5555776, 23104810 Closed in the default model.

2893. Transport of Cis, Cis-11, 14-Eicosadienoyl Coenzyme A, Diffusion (MAR10167)
   Cis,Cis-11,14-Eicosadienoic Acid [cytosol] <-> Cis,Cis-11,14-Eicosadienoic Acid [extracellular]

2894. Transport of Androsterone Sulfate (MAR10169)
   androsterone sulfate [cytosol] <-> androsterone sulfate [extracellular]
   Evidence: PMID 20649839, 16317684

2895. Transport of 5, 12, 20-Trihete, Active Transport (MAR10170)
   5,12,20-TriHETE [cytosol] + ATP [cytosol] + H2O [cytosol] -> ADP [cytosol] + H+ [cytosol] + Pi [cytosol] + 5,12,20-TriHETE [extracellular]
   Evidence: PMID 7966417 Closed in the default model.

2896. Transport of Leukotriene B5, Active Transport (MAR10172)
   ATP [cytosol] + H2O [cytosol] + leukotriene B5 [cytosol] -> ADP [cytosol] + H+ [cytosol] + Pi [cytosol] + leukotriene B5 [extracellular]
   Evidence: PMID 7966417

2897. Intracellular Transport of Cortisone (MAR10175)
   cortisone [endoplasmic reticulum] <-> cortisone [cytosol]
   Evidence: PMID 20649839, 16317684

2898. Extracellular Transport of Cortisone (MAR10174)
   cortisone [cytosol] <-> cortisone [extracellular]
   Evidence: PMID 20649839, 16317684

2899. Transport of Dodecanedioic Acid by FATP (MAR10176)
   ATP [cytosol] + H2O [cytosol] + Dodecanedioic Acid [cytosol] -> ADP [cytosol] + H+ [cytosol] + Pi [cytosol] + Dodecanedioic Acid [extracellular]
   Evidence: PMID 24653705, 9831619, 5555776, 23104810 Closed in the default model.

2900. Transport of Dodecanedioic Acid by Diffusion (MAR10177)
   Dodecanedioic Acid [cytosol] <-> Dodecanedioic Acid [extracellular]

2901. Transport of N-Formimidoyl-L-Glutamate (MAR10355)
   N-formimino-L-glutamate [cytosol] -> N-formimino-L-glutamate [extracellular] Closed in the default model.

2902. Transport of Galactitol (MAR10356)
   galactitol [cytosol] <-> galactitol [extracellular]

2903. Transport of Glycerol-2-Phosphate (MAR10359)
   2 H+ [cytosol] + Glycerol 2-Phosphate [cytosol] -> 2 H+ [extracellular] + Glycerol 2-Phosphate [extracellular] Closed in the default model.

2904. Transport of Methylmalonate, Antiport with Phsophate (MAR10366)
   methylmalonate [cytosol] + Pi [extracellular] -> Pi [cytosol] + methylmalonate [extracellular]
   Evidence: PMID 18213522 Closed in the default model.

2905. Transport of Hexadecanediocacid by FATP (MAR10368)
   ATP [cytosol] + H2O [cytosol] + Hexadecanediocacid [cytosol] -> ADP [cytosol] + H+ [cytosol] + Pi [cytosol] + Hexadecanediocacid [extracellular]
   Evidence: PMID 24653705, 9831619, 5555776, 23104810 Closed in the default model.

2906. Transport of Hexadecanediocacid by Diffusion (MAR10369)
   Hexadecanediocacid [cytosol] <-> Hexadecanediocacid [extracellular]
   Evidence: PMID 10331655, 11478366

2907. Transport of Homogentisate (MAR10370)
   homogentisate [cytosol] <-> homogentisate [extracellular]

2908. Transport of Homocitrulline (MAR10372)
   Homocitrulline [cytosol] <-> Homocitrulline [extracellular]

2909. 3- (3-Hydroxyphenyl)Propionate Transport via Proton Symport, Reversible into Caco 2 Cells (MAR10373)
   H+ [extracellular] + 3-(3-Hydroxy-Phenyl)Propionate [extracellular] <-> H+ [cytosol] + 3-(3-Hydroxy-Phenyl)Propionate [cytosol]
   Evidence: PMID 15479001, 12663291, 12739169

2910. Transport of Hexanoate, Peroxisome (MAR10376)
   hexanoyl-CoA [peroxisome] -> hexanoyl-CoA [cytosol] Closed in the default model.

2911. MAR00169
   hexanoyl-CoA [cytosol] <-> hexanoyl-CoA [mitochondria]
   Genes: DBI

2912. Transport of Hexanoate, Cytosol (MAR10375)
   hexanoyl-CoA [cytosol] <-> hexanoyl-CoA [extracellular]

2913. Transport of W-Carboxy Leukotriene B4, Active Transport (MAR10380)
   20-COOH-LTB4 [cytosol] + ATP [cytosol] + H2O [cytosol] -> ADP [cytosol] + H+ [cytosol] + Pi [cytosol] + 20-COOH-LTB4 [extracellular]
   Evidence: PMID 7966417 Closed in the default model.

2914. Transport of W-Hydroxyl Leukotriene B4, Intracellular Transport (MAR10382)
   20-OH-LTB4 [endoplasmic reticulum] + ATP [endoplasmic reticulum] + H2O [endoplasmic reticulum] -> 20-OH-LTB4 [cytosol] + ADP [endoplasmic reticulum] + H+ [endoplasmic reticulum] + Pi [endoplasmic reticulum]
   Evidence: PMID 7966417 Closed in the default model.

2915. Transport of W-Hydroxyl Leukotriene B4, Active Transport (MAR10381)
   20-OH-LTB4 [cytosol] + ATP [cytosol] + H2O [cytosol] -> ADP [cytosol] + H+ [cytosol] + Pi [cytosol] + 20-OH-LTB4 [extracellular]
   Evidence: PMID 7966417 Closed in the default model.

2916. Transport of L-Pipecolic Acid by Sodium Symport, Extracellular (MAR10384)
   Na+ [cytosol] + L-pipecolate [cytosol] <-> Na+ [extracellular] + L-pipecolate [extracellular]
   Evidence: PMID 7464982

2917. Transport of L-Pipecolic Acid by Sodium Symport, Intracellular (MAR10385)
   Na+ [cytosol] + L-pipecolate [cytosol] <-> L-pipecolate [peroxisome] + Na+ [peroxisome]
   Evidence: PMID 7464982

2918. Transport of Lathosterol, Energy Dependant (MAR10386)
   ATP [cytosol] + H2O [cytosol] + lathosterol [cytosol] -> ADP [cytosol] + H+ [cytosol] + Pi [cytosol] + lathosterol [extracellular] Closed in the default model.

2919. Transport of Lathosterol, Diffusion (MAR10387)
   lathosterol [cytosol] <-> lathosterol [extracellular]

2920. Transport of (R)-Mevalonate (MAR10388)
   (R)-mevalonate [cytosol] <-> (R)-mevalonate [extracellular]
   Evidence: PMID 3643925

2921. Transport of N- (Omega)-Hydroxyarginine, Diffusion (MAR10391)
   N-(omega)-hydroxyarginine [cytosol] -> N-(omega)-hydroxyarginine [extracellular] Closed in the default model.

2922. Transport of Phenylacetate by Diffusion (MAR10393)
   phenylacetate [cytosol] <-> phenylacetate [extracellular]

2923. Transport of Erythro-5-Hydroxy-L-Lysinium, Diffusion (MAR10394)
   L-hydroxylysine [cytosol] <-> L-hydroxylysine [extracellular]

2924. Transport of O-Phospho-L-Serine, Diffusion (MAR10396)
   3-phosphoserine [cytosol] <-> 3-phosphoserine [extracellular]

2925. Transport of L-Saccharopinate, Intracellular (MAR10397)
   saccharopine [cytosol] -> saccharopine [mitochondria] Closed in the default model.

2926. Transport of L-Saccharopinate, Extracellular (MAR10398)
   saccharopine [cytosol] -> saccharopine [extracellular] Closed in the default model.

2927. Transport of Sebacic Acid by Diffusion (MAR10399)
   Sebacicacid [cytosol] <-> Sebacicacid [extracellular]
   Evidence: PMID 20086080, 16829065, 19801636, 10446294

2928. Transport of Suberic Acid by Diffusion (MAR10400)
   Suberic Acid [cytosol] <-> Suberic Acid [extracellular]
   Evidence: PMID 20086080, 16829065, 19801636, 10446294

2929. Transport of Cis-5, 8-Tetradecadienoic Acid, Active Transport (MAR10401)
   ATP [cytosol] + H2O [cytosol] + Cia-5,8, Tetradecadienoic Acid [cytosol] -> ADP [cytosol] + H+ [cytosol] + Pi [cytosol] + Cia-5,8, Tetradecadienoic Acid [extracellular]
   Evidence: PMID 24653705, 9831619, 5555776, 23104810 Closed in the default model.

2930. Transport of Cis-5, 8-Tetradecadienoic Acid, Diffusion (MAR10402)
   Cia-5,8, Tetradecadienoic Acid [cytosol] -> Cia-5,8, Tetradecadienoic Acid [extracellular] Closed in the default model.

2931. Transport of L-Threonate by Active Transport (MAR10404)
   ATP [cytosol] + H2O [cytosol] + threonate [cytosol] -> ADP [cytosol] + H+ [cytosol] + Pi [cytosol] + threonate [extracellular]
   Evidence: PMID 10420182 Closed in the default model.

2932. Transport of Urocanate (MAR10408)
   urocanate [cytosol] <-> urocanate [extracellular]

2933. Transport of W-Hydroxyl Arachidonic Acid, Intracellular (MAR10411)
   10-HETE [endoplasmic reticulum] + ATP [endoplasmic reticulum] + H2O [endoplasmic reticulum] -> 10-HETE [cytosol] + ADP [endoplasmic reticulum] + H+ [endoplasmic reticulum] + Pi [endoplasmic reticulum]
   Evidence: PMID 24653705, 9831619, 5555776, 23104810 Closed in the default model.

2934. Transport of Acetyl Isoleucine, Intracellular (MAR10413)
   Acetyl Isoleucine (Chemspider Id: 9964364) [mitochondria] -> Acetyl Isoleucine (Chemspider Id: 9964364) [cytosol] Closed in the default model.

2935. Transport of Acetyl Isoleucine, Extracellular (MAR10414)
   Acetyl Isoleucine (Chemspider Id: 9964364) [cytosol] -> Acetyl Isoleucine (Chemspider Id: 9964364) [extracellular] Closed in the default model.

2936. Transport of Acetyl Leucine, Intracellular (MAR10417)
   N-Acetylleucine [mitochondria] -> N-Acetylleucine [cytosol] Closed in the default model.

2937. Transport of Acetyl Leucine, Extracellular (MAR10418)
   N-Acetylleucine [cytosol] -> N-Acetylleucine [extracellular] Closed in the default model.

2938. Transport of Acetyl Homoserine, Intracellular (MAR10420)
   Acetylhomoserine [mitochondria] -> Acetylhomoserine [cytosol] Closed in the default model.

2939. Transport of Acetyl Homoserine, Extracellular (MAR10421)
   Acetylhomoserine [cytosol] -> Acetylhomoserine [extracellular] Closed in the default model.

2940. Transport of Phenylacetylglycine, Extracellular (MAR10423)
   Phenylacetylglycine_phacgly [cytosol] -> Phenylacetylglycine_phacgly [extracellular] Closed in the default model.

2941. Transport of Estriol (MAR10425)
   ATP [cytosol] + estriol [cytosol] + H2O [cytosol] -> ADP [cytosol] + estriol [extracellular] + H+ [cytosol] + Pi [cytosol]
   Evidence: PMID 19489700 Closed in the default model.

2942. P-Cresol Uptake into the Liver (MAR10465)
   P-Cresol [extracellular] -> P-Cresol [cytosol]
   Evidence: PMID 21343587

2943. Transport of Trehalose, Reversible (MAR10481)
   trehalose [extracellular] -> trehalose [cytosol]
   Evidence: PMID 12065209 Closed in the default model.

2944. Transport of 16Alpha-Hydroxyestrone (MAR10482)
   16alpha-hydroxyestrone [cytosol] <-> 16alpha-hydroxyestrone [extracellular]
   Evidence: PMID 24870542

2945. Transport of Maltotetraose, Reversible (MAR10484)
   maltotetraose [extracellular] <-> maltotetraose [cytosol]
   Evidence: PMID 24870542

2946. Transport of 6,7-Dihydrobiopterin (MAR10488)
   dihydrobiopterin [cytosol] <-> dihydrobiopterin [extracellular]
   Evidence: PMID 24870542

2947. Transport of AlaArgCys, Extracellular (MAR10739)
   H+ [extracellular] + Alanyl-Arginyl-Cysteine [extracellular] -> H+ [cytosol] + Alanyl-Arginyl-Cysteine [cytosol]
   Genes: SLC15A1 or SLC15A2 Closed in the default model.

2948. Transport of AlaArgGly, Extracellular (MAR10740)
   H+ [extracellular] + Alanyl-Arginyl-Glycine [extracellular] -> H+ [cytosol] + Alanyl-Arginyl-Glycine [cytosol]
   Genes: SLC15A1 or SLC15A2 Closed in the default model.

2949. Transport of AlaAsnLeu, Extracellular (MAR10741)
   H+ [extracellular] + Alanyl-Asparaginyl-Leucine [extracellular] -> H+ [cytosol] + Alanyl-Asparaginyl-Leucine [cytosol]
   Genes: SLC15A1 or SLC15A2 Closed in the default model.

2950. Transport of AlaGlyLys, Extracellular (MAR10742)
   H+ [extracellular] + Alanyl-Glycyl-Lysine [extracellular] -> H+ [cytosol] + Alanyl-Glycyl-Lysine [cytosol]
   Genes: SLC15A1 or SLC15A2 Closed in the default model.

2951. Transport of AlaHisAla, Extracellular (MAR10743)
   H+ [extracellular] + Alanyl-Histidyl-Alanine [extracellular] -> H+ [cytosol] + Alanyl-Histidyl-Alanine [cytosol]
   Genes: SLC15A1 or SLC15A2 Closed in the default model.

2952. Transport of AlaLysThr, Extracellular (MAR10744)
   H+ [extracellular] + Alanyl-Lysine-Threonine [extracellular] -> H+ [cytosol] + Alanyl-Lysine-Threonine [cytosol]
   Genes: SLC15A1 or SLC15A2 Closed in the default model.

2953. Transport of ArgAlaAla, Extracellular (MAR10745)
   H+ [extracellular] + Arginyl-Alanyl-Alanine [extracellular] -> H+ [cytosol] + Arginyl-Alanyl-Alanine [cytosol]
   Genes: SLC15A1 or SLC15A2 Closed in the default model.

2954. Transport of ArgAlaPhe, Extracellular (MAR10746)
   H+ [extracellular] + Arginyl-Alanine-Phenylalanine [extracellular] -> H+ [cytosol] + Arginyl-Alanine-Phenylalanine [cytosol]
   Genes: SLC15A1 or SLC15A2 Closed in the default model.

2955. Transport of ArgAlaThr, Extracellular (MAR10747)
   H+ [extracellular] + Arginyl-Alanyl-Threonine [extracellular] -> H+ [cytosol] + Arginyl-Alanyl-Threonine [cytosol]
   Genes: SLC15A1 or SLC15A2 Closed in the default model.

2956. Transport of ArgArg, Extracellular (MAR10748)
   H+ [extracellular] + Arginyl-Arginine [extracellular] -> H+ [cytosol] + Arginyl-Arginine [cytosol]
   Genes: SLC15A1 or SLC15A2 Closed in the default model.

2957. Transport of ArgArgLys, Extracellular (MAR10749)
   H+ [extracellular] + Arginyl-Arginyl-Lysine [extracellular] -> H+ [cytosol] + Arginyl-Arginyl-Lysine [cytosol]
   Genes: SLC15A1 or SLC15A2 Closed in the default model.

2958. Transport of ArgArgMet, Extracellular (MAR10750)
   H+ [extracellular] + Arginyl-Arginyl-Metheonine [extracellular] -> H+ [cytosol] + Arginyl-Arginyl-Metheonine [cytosol]
   Genes: SLC15A1 or SLC15A2 Closed in the default model.

2959. Transport of ArgCysGly, Extracellular (MAR10751)
   H+ [extracellular] + Arginyl-Cystinyl-Glycine [extracellular] -> H+ [cytosol] + Arginyl-Cystinyl-Glycine [cytosol]
   Genes: SLC15A1 or SLC15A2 Closed in the default model.

2960. Transport of ArgCysSer, Extracellular (MAR10752)
   H+ [extracellular] + Arginyl-Cystinyl-Serine [extracellular] -> H+ [cytosol] + Arginyl-Cystinyl-Serine [cytosol]
   Genes: SLC15A1 or SLC15A2 Closed in the default model.

2961. Transport of ArgGluGlu, Extracellular (MAR10753)
   H+ [extracellular] + Arginyl-Glutamyl-Glutamate [extracellular] -> H+ [cytosol] + Arginyl-Glutamyl-Glutamate [cytosol]
   Genes: SLC15A1 or SLC15A2 Closed in the default model.

2962. Transport of ArgGluPro, Extracellular (MAR10754)
   H+ [extracellular] + Arginyl-Glutamyl-Proline [extracellular] -> H+ [cytosol] + Arginyl-Glutamyl-Proline [cytosol]
   Genes: SLC15A1 or SLC15A2 Closed in the default model.

2963. Transport of ArgGlyGly, Extracellular (MAR10755)
   H+ [extracellular] + Arginyl-Glycyl-Glycine [extracellular] -> H+ [cytosol] + Arginyl-Glycyl-Glycine [cytosol]
   Genes: SLC15A1 or SLC15A2 Closed in the default model.

2964. Transport of ArgHisThr, Extracellular (MAR10756)
   H+ [extracellular] + Arginyl-Histidyl-Threonine [extracellular] -> H+ [cytosol] + Arginyl-Histidyl-Threonine [cytosol]
   Genes: SLC15A1 or SLC15A2 Closed in the default model.

2965. Transport of ArgLeuPhe, Extracellular (MAR10757)
   H+ [extracellular] + Arginyl-Leucyl-Phenylalanine [extracellular] -> H+ [cytosol] + Arginyl-Leucyl-Phenylalanine [cytosol]
   Genes: SLC15A1 or SLC15A2 Closed in the default model.

2966. Transport of ArgLysAsp, Extracellular (MAR10758)
   H+ [extracellular] + Arginyl-Lysyl-Aspartate [extracellular] -> H+ [cytosol] + Arginyl-Lysyl-Aspartate [cytosol]
   Genes: SLC15A1 or SLC15A2 Closed in the default model.

2967. Transport of ArgPheArg, Extracellular (MAR10759)
   H+ [extracellular] + Arginyl-Phenylalanine-Arginine [extracellular] -> H+ [cytosol] + Arginyl-Phenylalanine-Arginine [cytosol]
   Genes: SLC15A1 or SLC15A2 Closed in the default model.

2968. Transport of ArgProMet, Extracellular (MAR10760)
   H+ [extracellular] + Arginyl-Prolyl-Methionine [extracellular] -> H+ [cytosol] + Arginyl-Prolyl-Methionine [cytosol]
   Genes: SLC15A1 or SLC15A2 Closed in the default model.

2969. Transport of ArgProThr, Extracellular (MAR10761)
   H+ [extracellular] + Arginyl-Prolyl-Threonine [extracellular] -> H+ [cytosol] + Arginyl-Prolyl-Threonine [cytosol]
   Genes: SLC15A1 or SLC15A2 Closed in the default model.

2970. Transport of ArgSerSer, Extracellular (MAR10762)
   H+ [extracellular] + Arginyl-Seryl-Serine [extracellular] -> H+ [cytosol] + Arginyl-Seryl-Serine [cytosol]
   Genes: SLC15A1 or SLC15A2 Closed in the default model.

2971. Transport of ArgtyrVal, Extracellular (MAR10763)
   H+ [extracellular] + Argtyrval [extracellular] -> H+ [cytosol] + Argtyrval [cytosol]
   Genes: SLC15A1 or SLC15A2 Closed in the default model.

2972. Transport of ArgValCys, Extracellular (MAR10764)
   H+ [extracellular] + Arginyl-Valyl-Cysteine [extracellular] -> H+ [cytosol] + Arginyl-Valyl-Cysteine [cytosol]
   Genes: SLC15A1 or SLC15A2 Closed in the default model.

2973. Transport of ArgValTrp, Extracellular (MAR10765)
   H+ [extracellular] + Arginyl-Valyl-Tryptophan [extracellular] -> H+ [cytosol] + Arginyl-Valyl-Tryptophan [cytosol]
   Genes: SLC15A1 or SLC15A2 Closed in the default model.

2974. Transport of AsnAsnArg, Extracellular (MAR10766)
   H+ [extracellular] + Asparaginyl-Asparaginyl-Arginine [extracellular] -> H+ [cytosol] + Asparaginyl-Asparaginyl-Arginine [cytosol]
   Genes: SLC15A1 or SLC15A2 Closed in the default model.

2975. Transport of AsnCysCys, Extracellular (MAR10767)
   H+ [extracellular] + Asparaginyl-Cysteinyl-Cysteine [extracellular] -> H+ [cytosol] + Asparaginyl-Cysteinyl-Cysteine [cytosol]
   Genes: SLC15A1 or SLC15A2 Closed in the default model.

2976. Transport of AsnMetPro, Extracellular (MAR10768)
   H+ [extracellular] + Asparaginyl-Methionyl-Proline [extracellular] -> H+ [cytosol] + Asparaginyl-Methionyl-Proline [cytosol]
   Genes: SLC15A1 or SLC15A2 Closed in the default model.

2977. Transport of AsnPheAsp, Extracellular (MAR10769)
   H+ [extracellular] + Asparaginyl-Phenylalanyl-Aspartate [extracellular] -> H+ [cytosol] + Asparaginyl-Phenylalanyl-Aspartate [cytosol]
   Genes: SLC15A1 or SLC15A2 Closed in the default model.

2978. Transport of AsnPheCys, Extracellular (MAR10770)
   H+ [extracellular] + Asparaginyl-Phenylalanyl-Cysteine [extracellular] -> H+ [cytosol] + Asparaginyl-Phenylalanyl-Cysteine [cytosol]
   Genes: SLC15A1 or SLC15A2 Closed in the default model.

2979. Transport of AsntyrGly, Extracellular (MAR10771)
   H+ [extracellular] + Asparaginyl-Tyrosyl-Glycine [extracellular] -> H+ [cytosol] + Asparaginyl-Tyrosyl-Glycine [cytosol]
   Genes: SLC15A1 or SLC15A2 Closed in the default model.

2980. Transport of AsntyrPhe, Extracellular (MAR10772)
   H+ [extracellular] + Asparaginyl-Tyrosyl-Phenylalanine [extracellular] -> H+ [cytosol] + Asparaginyl-Tyrosyl-Phenylalanine [cytosol]
   Genes: SLC15A1 or SLC15A2 Closed in the default model.

2981. Transport of AsntyrThr, Extracellular (MAR10773)
   H+ [extracellular] + Asparaginyl-Tyrosyl-Threonine [extracellular] -> H+ [cytosol] + Asparaginyl-Tyrosyl-Threonine [cytosol]
   Genes: SLC15A1 or SLC15A2 Closed in the default model.

2982. Transport of AspAlaArg, Extracellular (MAR10774)
   H+ [extracellular] + Asparaginyl-Alanyl-Arginine [extracellular] -> H+ [cytosol] + Asparaginyl-Alanyl-Arginine [cytosol]
   Genes: SLC15A1 or SLC15A2 Closed in the default model.

2983. Transport of AspAsnGlu, Extracellular (MAR10775)
   H+ [extracellular] + Aspartyl-Asparaginyl-Glutamate [extracellular] -> H+ [cytosol] + Aspartyl-Asparaginyl-Glutamate [cytosol]
   Genes: SLC15A1 or SLC15A2 Closed in the default model.

2984. Transport of AspGlu, Extracellular (MAR10776)
   H+ [extracellular] + Aspartyl-Glutamate [extracellular] -> H+ [cytosol] + Aspartyl-Glutamate [cytosol]
   Genes: SLC15A1 or SLC15A2 Closed in the default model.

2985. Transport of AspGluPro, Extracellular (MAR10777)
   H+ [extracellular] + Aspartyl-Glutamyl-Proline [extracellular] -> H+ [cytosol] + Aspartyl-Glutamyl-Proline [cytosol]
   Genes: SLC15A1 or SLC15A2 Closed in the default model.

2986. Transport of AspGluTrp, Extracellular (MAR10778)
   H+ [extracellular] + Aspartyl-Glutamyl-Tryptophan [extracellular] -> H+ [cytosol] + Aspartyl-Glutamyl-Tryptophan [cytosol]
   Genes: SLC15A1 or SLC15A2 Closed in the default model.

2987. Transport of AspHisCys, Extracellular (MAR10779)
   H+ [extracellular] + Aspartyl-Histidyl-Cysteine [extracellular] -> H+ [cytosol] + Aspartyl-Histidyl-Cysteine [cytosol]
   Genes: SLC15A1 or SLC15A2 Closed in the default model.

2988. Transport of AspHisPro, Extracellular (MAR10780)
   H+ [extracellular] + Aspartyl-Histidyl-Proline [extracellular] -> H+ [cytosol] + Aspartyl-Histidyl-Proline [cytosol]
   Genes: SLC15A1 or SLC15A2 Closed in the default model.

2989. Transport of AspLysGlu, Extracellular (MAR10781)
   H+ [extracellular] + Aspartyl-Lysyl-Glutamate [extracellular] -> H+ [cytosol] + Aspartyl-Lysyl-Glutamate [cytosol]
   Genes: SLC15A1 or SLC15A2 Closed in the default model.

2990. Transport of AspLysHis, Extracellular (MAR10782)
   H+ [extracellular] + Aspartyl-Lysyl-Histidine [extracellular] -> H+ [cytosol] + Aspartyl-Lysyl-Histidine [cytosol]
   Genes: SLC15A1 or SLC15A2 Closed in the default model.

2991. Transport of AspMetAsp, Extracellular (MAR10783)
   H+ [extracellular] + Aspartyl-Methionyl-Aspartate [extracellular] -> H+ [cytosol] + Aspartyl-Methionyl-Aspartate [cytosol]
   Genes: SLC15A1 or SLC15A2 Closed in the default model.

2992. Transport of AspProLys, Extracellular (MAR10784)
   H+ [extracellular] + Aspartyl-Prolyl-Lysine [extracellular] -> H+ [cytosol] + Aspartyl-Prolyl-Lysine [cytosol]
   Genes: SLC15A1 or SLC15A2 Closed in the default model.

2993. Transport of AspValAsn, Extracellular (MAR10785)
   H+ [extracellular] + Aspartyl-Valyl-Asparagine [extracellular] -> H+ [cytosol] + Aspartyl-Valyl-Asparagine [cytosol]
   Genes: SLC15A1 or SLC15A2 Closed in the default model.

2994. Transport of CysAsnMet, Extracellular (MAR10786)
   H+ [extracellular] + Cystyl-Asparaginyl-Methionine [extracellular] -> H+ [cytosol] + Cystyl-Asparaginyl-Methionine [cytosol]
   Genes: SLC15A1 or SLC15A2 Closed in the default model.

2995. Transport of CysAspPhe, Extracellular (MAR10787)
   H+ [extracellular] + Cystyl-Aspartyl-Phenylalanine [extracellular] -> H+ [cytosol] + Cystyl-Aspartyl-Phenylalanine [cytosol]
   Genes: SLC15A1 or SLC15A2 Closed in the default model.

2996. Transport of CysCys, Extracellular (MAR10788)
   H+ [extracellular] + Cystyl-Cysteine [extracellular] -> H+ [cytosol] + Cystyl-Cysteine [cytosol]
   Genes: SLC15A1 or SLC15A2 Closed in the default model.

2997. Transport of CysGlnMet, Extracellular (MAR10789)
   H+ [extracellular] + Cystyl-Glutaminyl-Methionine [extracellular] -> H+ [cytosol] + Cystyl-Glutaminyl-Methionine [cytosol]
   Genes: SLC15A1 or SLC15A2 Closed in the default model.

2998. Transport of CysGluHis, Extracellular (MAR10790)
   H+ [extracellular] + Cystyl-Glutamyl-Histidine [extracellular] -> H+ [cytosol] + Cystyl-Glutamyl-Histidine [cytosol]
   Genes: SLC15A1 or SLC15A2 Closed in the default model.

2999. Transport of CysGluTrp, Extracellular (MAR10791)
   H+ [extracellular] + Cystyl-Glutamyl-Tryptophan [extracellular] -> H+ [cytosol] + Cystyl-Glutamyl-Tryptophan [cytosol]
   Genes: SLC15A1 or SLC15A2 Closed in the default model.

3000. Transport of CysLeuThr, Extracellular (MAR10792)
   H+ [extracellular] + Cystyl-Leucyl-Threonine [extracellular] -> H+ [cytosol] + Cystyl-Leucyl-Threonine [cytosol]
   Genes: SLC15A1 or SLC15A2 Closed in the default model.

3001. Transport of CysSerMet, Extracellular (MAR10793)
   H+ [extracellular] + Cystyl-Seryl-Methionine [extracellular] -> H+ [cytosol] + Cystyl-Seryl-Methionine [cytosol]
   Genes: SLC15A1 or SLC15A2 Closed in the default model.

3002. Transport of CystyrAsn, Extracellular (MAR10794)
   H+ [extracellular] + Cystyl-Tyrosyl-Asparagine [extracellular] -> H+ [cytosol] + Cystyl-Tyrosyl-Asparagine [cytosol]
   Genes: SLC15A1 or SLC15A2 Closed in the default model.

3003. Transport of GlnAsnGln, Extracellular (MAR10795)
   H+ [extracellular] + Glutaminyl-Asparaginyl-Glutamine [extracellular] -> H+ [cytosol] + Glutaminyl-Asparaginyl-Glutamine [cytosol]
   Genes: SLC15A1 or SLC15A2 Closed in the default model.

3004. Transport of GlnHisHis, Extracellular (MAR10796)
   H+ [extracellular] + Glutaminyl-Histidyl-Histidine [extracellular] -> H+ [cytosol] + Glutaminyl-Histidyl-Histidine [cytosol]
   Genes: SLC15A1 or SLC15A2 Closed in the default model.

3005. Transport of GlnHisLys, Extracellular (MAR10797)
   H+ [extracellular] + Glutaminyl-Histidyl-Lysine [extracellular] -> H+ [cytosol] + Glutaminyl-Histidyl-Lysine [cytosol]
   Genes: SLC15A1 or SLC15A2 Closed in the default model.

3006. Transport of GlnLysLys, Extracellular (MAR10798)
   H+ [extracellular] + Glutaminyl-Lysyl-Lysine [extracellular] -> H+ [cytosol] + Glutaminyl-Lysyl-Lysine [cytosol]
   Genes: SLC15A1 or SLC15A2 Closed in the default model.

3007. Transport of GlnLysTrp, Extracellular (MAR10799)
   H+ [extracellular] + Glutaminyl-Lysyl-Tryptophan [extracellular] -> H+ [cytosol] + Glutaminyl-Lysyl-Tryptophan [cytosol]
   Genes: SLC15A1 or SLC15A2 Closed in the default model.

3008. Transport of GlnProGlu, Extracellular (MAR10800)
   H+ [extracellular] + Glutaminyl-Prolyl-Glutamate [extracellular] -> H+ [cytosol] + Glutaminyl-Prolyl-Glutamate [cytosol]
   Genes: SLC15A1 or SLC15A2 Closed in the default model.

3009. Transport of GlnTrpGlu, Extracellular (MAR10801)
   H+ [extracellular] + Glutaminyl-Tryptophanyl-Glutamate [extracellular] -> H+ [cytosol] + Glutaminyl-Tryptophanyl-Glutamate [cytosol]
   Genes: SLC15A1 or SLC15A2 Closed in the default model.

3010. Transport of GlntyrLeu, Extracellular (MAR10802)
   H+ [extracellular] + Glutaminyl-Tyrosyl-Leucine [extracellular] -> H+ [cytosol] + Glutaminyl-Tyrosyl-Leucine [cytosol]
   Genes: SLC15A1 or SLC15A2 Closed in the default model.

3011. Transport of GluArgLeu, Extracellular (MAR10803)
   H+ [extracellular] + Glutaminyl-Arginyl-Leucine [extracellular] -> H+ [cytosol] + Glutaminyl-Arginyl-Leucine [cytosol]
   Genes: SLC15A1 or SLC15A2 Closed in the default model.

3012. Transport of GluAsnLeu, Extracellular (MAR10804)
   H+ [extracellular] + Glutaminyl-Asparaginyl-Leucine [extracellular] -> H+ [cytosol] + Glutaminyl-Asparaginyl-Leucine [cytosol]
   Genes: SLC15A1 or SLC15A2 Closed in the default model.

3013. Transport of GluGlu, Extracellular (MAR10805)
   H+ [extracellular] + Glutamyl-Glutamate [extracellular] -> H+ [cytosol] + Glutamyl-Glutamate [cytosol]
   Genes: SLC15A1 or SLC15A2 Closed in the default model.

3014. Transport of GluIleLys, Extracellular (MAR10806)
   H+ [extracellular] + Glutamyl-Isoleucyl-Lysine [extracellular] -> H+ [cytosol] + Glutamyl-Isoleucyl-Lysine [cytosol]
   Genes: SLC15A1 or SLC15A2 Closed in the default model.

3015. Transport of GluLeu, Extracellular (MAR10807)
   H+ [extracellular] + Glutamyl-Leucine [extracellular] -> H+ [cytosol] + Glutamyl-Leucine [cytosol]
   Genes: SLC15A1 or SLC15A2 Closed in the default model.

3016. Transport of GluMet, Extracellular (MAR10808)
   H+ [extracellular] + Glutamyl-Methionine [extracellular] -> H+ [cytosol] + Glutamyl-Methionine [cytosol]
   Genes: SLC15A1 or SLC15A2 Closed in the default model.

3017. Transport of GluMetHis, Extracellular (MAR10809)
   H+ [extracellular] + Glutamyl-Methioninyl-Histidine [extracellular] -> H+ [cytosol] + Glutamyl-Methioninyl-Histidine [cytosol]
   Genes: SLC15A1 or SLC15A2 Closed in the default model.

3018. Transport of GluThr, Extracellular (MAR10810)
   H+ [extracellular] + Glutamyl-Threonine [extracellular] -> H+ [cytosol] + Glutamyl-Threonine [cytosol]
   Genes: SLC15A1 or SLC15A2 Closed in the default model.